# Metabolic pathways - Oncorhynchus mykiss (rainbow trout) (part 12 of 15)
KEGG pathway omy01100
Organism: Oncorhynchus mykiss (rainbow trout) (Eukaryotes > Animals > Fishes > other Teleostei)
Genes are placed on KEGG's reference pathway by orthology. The organism may not use every step.

Further reactions:
* 3,4-Dihydroxymandelaldehyde <=> 3,4-Dihydroxymandelate. 3,4-Dihydroxymandelaldehyde + NAD+ + H2O <=> 3,4-Dihydroxymandelate + NADH + H+ (R04882, EC 1.2.1.5). Catalysed by aldehyde dehydrogenase (NAD(P)+): 110486749, aldh3b4, 110538696.
* 3,4-Dihydroxymandelate <=> 3-Methoxy-4-hydroxymandelate. S-Adenosyl-L-methionine + 3,4-Dihydroxymandelate <=> S-Adenosyl-L-homocysteine + 3-Methoxy-4-hydroxymandelate (R04887, EC 2.1.1.6). Catalysed by catechol O-methyltransferase: comta, tomt, 110527893, comtb.
* 3,4-Dihydroxymandelaldehyde <=> 3,4-Dihydroxymandelate. 3,4-Dihydroxymandelaldehyde + NADP+ + H2O <=> 3,4-Dihydroxymandelate + NADPH + H+ (R04883, EC 1.2.1.5). Catalysed by aldehyde dehydrogenase (NAD(P)+): 110486749, aldh3b4, 110538696.
* L-Noradrenaline <=> L-Normetanephrine. S-Adenosyl-L-methionine + L-Noradrenaline <=> S-Adenosyl-L-homocysteine + L-Normetanephrine (R02534, EC 2.1.1.6). Catalysed by catechol O-methyltransferase: comta, tomt, 110527893, comtb.
* L-Normetanephrine <=> 3-Methoxy-4-hydroxyphenylglycolaldehyde. L-Normetanephrine + H2O + Oxygen <=> 3-Methoxy-4-hydroxyphenylglycolaldehyde + Ammonia + Hydrogen peroxide (R04893, EC 1.4.3.4). Catalysed by monoamine oxidase: 100136729, maoa, si:ch211-127i16.2.
* L-Glutamate 5-semialdehyde <=> L-Glutamate. L-Glutamate 5-semialdehyde + NAD+ + H2O <=> L-Glutamate + NADH + H+ (R00245, EC 1.2.1.88). Catalysed by 1-pyrroline-5-carboxylate dehydrogenase: aldh4a1, 110528017.
* 3'-Phosphoadenylyl sulfate <=> Adenylyl sulfate. 3'-Phosphoadenylyl sulfate + H2O <=> Adenylyl sulfate + Orthophosphate (R00508, EC 3.1.3.7). Catalysed by 3'(2'), 5'-bisphosphate nucleotidase: bpnt1 (100301784); Golgi-resident PAP phosphatase: bpnt2 (110530202).
* D-Galactose <=> Galactitol. D-Galactose + NADH + H+ <=> Galactitol + NAD+ (R01093, EC 1.1.1.21). Catalysed by aldehyde reductase: 110490236, 110500234.
* D-Galactose <=> Galactitol. D-Galactose + NADPH + H+ <=> Galactitol + NADP+ (R01095, EC 1.1.1.21). Catalysed by aldehyde reductase: 110490236, 110500234.
* UDP-alpha-D-galactose <=> Lactose. UDP-alpha-D-galactose + D-Glucose <=> UDP + Lactose (R00503, EC 2.4.1.22). Catalysed by beta-1,4-galactosyltransferase 1: 110488860, 110497417, 110505061, 110533181, 110534462; beta-1,4-galactosyltransferase 2: b4galt2, 110530319.
* Lactose <=> alpha-D-Glucose + D-Galactose. Lactose + H2O <=> alpha-D-Glucose + D-Galactose (R01678, EC 3.2.1.108, 3.2.1.23). Catalysed by lactase-phlorizin hydrolase: 110519997; beta-galactosidase: glb1.
* Raffinose <=> Sucrose. Raffinose + H2O <=> D-Galactose + Sucrose (R01103, EC 3.2.1.22). Catalysed by alpha-galactosidase: gla (110488985).
* Melibiose <=> D-Glucose. Melibiose + H2O <=> D-Galactose + D-Glucose (R01101, EC 3.2.1.22). Catalysed by alpha-galactosidase: gla.
* D-Gal alpha 1->6D-Gal alpha 1->6D-Glucose <=> D-Galactose. D-Gal alpha 1->6D-Gal alpha 1->6D-Glucose + H2O <=> D-Galactose + Melibiose (R05549, EC 3.2.1.22). Catalysed by alpha-galactosidase: gla.
* Raffinose <=> Stachyose. Stachyose + H2O <=> Raffinose + D-Galactose (R03634, EC 3.2.1.22). Catalysed by alpha-galactosidase: gla.
* 1-Alkyl-2-acylglycerol <=> 1-Alkyl-2-acylglycerophosphoethanolamine. CDP-ethanolamine + 1-Alkyl-2-acylglycerol <=> CMP + 1-Alkyl-2-acylglycerophosphoethanolamine (R06364, EC 2.7.8.1). Catalysed by ethanolaminephosphotransferase: selenoi; choline/ethanolamine phosphotransferase: 110491856, 110494040, 110528383, 110532197.
* sn-Glycerol 3-phosphate <=> Glycerone phosphate. sn-Glycerol 3-phosphate + NAD+ <=> Glycerone phosphate + NADH + H+ (R00842, EC 1.1.1.8). Catalysed by glycerol-3-phosphate dehydrogenase (NAD+): 110492370, 110494817, 110495844, gpd1l (110513684), 110527462, 110532036.
* sn-Glycerol 3-phosphate <=> Glycerol. ATP + Glycerol <=> ADP + sn-Glycerol 3-phosphate (R00847, EC 2.7.1.30). Catalysed by glycerol kinase: 110495540, 110495542, 110520656.
* sn-Glycerol 3-phosphate <=> Glycerone phosphate. sn-Glycerol 3-phosphate + FAD <=> Glycerone phosphate + FADH2 (R00848, EC 1.1.5.3). Catalysed by glycerol-3-phosphate dehydrogenase: 110495537, 110502059, 110516060.
* Acylglycerone phosphate <=> O-Alkylglycerone phosphate. Acylglycerone phosphate + Long-chain alcohol <=> O-Alkylglycerone phosphate + Long-chain acid anion (R04311, EC 2.5.1.26). Catalysed by alkyldihydroxyacetonephosphate synthase: 110501919, agps (110520137).
* 1-Alkyl-2-acetyl-sn-glycerol <=> 2-Acetyl-1-alkyl-sn-glycero-3-phosphocholine. CDP-choline + 1-Alkyl-2-acetyl-sn-glycerol <=> CMP + 2-Acetyl-1-alkyl-sn-glycero-3-phosphocholine (R04321, EC 2.7.8.2). Catalysed by diacylglycerol cholinephosphotransferase: 110490419, 110500057; choline/ethanolamine phosphotransferase: 110491856, 110494040, 110528383, 110532197.
* 2-Acetyl-1-alkyl-sn-glycero-3-phosphocholine <=> 1-Organyl-2-lyso-sn-glycero-3-phosphocholine. Acetyl-CoA + 1-Organyl-2-lyso-sn-glycero-3-phosphocholine <=> CoA + 2-Acetyl-1-alkyl-sn-glycero-3-phosphocholine (R03437, EC 2.3.1.67). Catalysed by lysophosphatidylcholine acyltransferase / lyso-PAF acetyltransferase: 110488115, 110496461, 110506748, 110514512, 110526615; lysophospholipid acyltransferase: 110500395, 110531500.
* 1-Organyl-2-lyso-sn-glycero-3-phosphocholine <=> 1-Radyl-2-acyl-sn-glycero-3-phosphocholine. Acyl-CoA + 1-Organyl-2-lyso-sn-glycero-3-phosphocholine <=> CoA + 1-Radyl-2-acyl-sn-glycero-3-phosphocholine (R03438, EC 2.3.1.23). Catalysed by lysophosphatidylcholine acyltransferase / lyso-PAF acetyltransferase: 110488115, 110496461, 110506748, 110514512, 110526615.
* 1-Organyl-2-lyso-sn-glycero-3-phosphocholine <=> 1-Radyl-2-acyl-sn-glycero-3-phosphocholine. 1-Radyl-2-acyl-sn-glycero-3-phosphocholine + H2O <=> 1-Organyl-2-lyso-sn-glycero-3-phosphocholine + Carboxylate (R07387, EC 3.1.1.4). Catalysed by secretory phospholipase A2: pla2g12a, 110485919, 110486311, pla2g12b, 110493650, 110503907, proca1, 110515973, pla2g1b, 110525547, 110525684, 110535920, pla2g3, 110538252, 118938417, 118945285; phospholipase B1, membrane-associated: 110498318, 110522516, si:dkey-177p2.18, 110529800; cytosolic phospholipase A2: 110502418, 110508865, pla2g4ab, 110528130, 110531617, 110532939; calcium-independent phospholipase A2: pla2g6, 110515366; HRAS-like suppressor 3: rarres3l, 110489059, 110504680, 110505920, 110509996, plaat1l.
* 2-Acetyl-1-alkyl-sn-glycero-3-phosphocholine <=> 1-Organyl-2-lyso-sn-glycero-3-phosphocholine. 2-Acetyl-1-alkyl-sn-glycero-3-phosphocholine + H2O <=> 1-Organyl-2-lyso-sn-glycero-3-phosphocholine + Acetate (R04452, EC 3.1.1.47). Catalysed by platelet-activating factor acetylhydrolase: pla2g7 (110522503), 110529826; platelet-activating factor acetylhydrolase IB subunit alpha: 110490107, 110491314, 110503872, 110507703; platelet-activating factor acetylhydrolase IB subunit beta/gamma: 110503610, 110509927, 110533779, 110537342, 110537595.
* 1,2-Diacyl-sn-glycerol <=> Phosphatidate. ATP + 1,2-Diacyl-sn-glycerol <=> ADP + Phosphatidate (R02240, EC 2.7.1.107). Catalysed by diacylglycerol kinase (ATP): 110485966, dgkb (110488205), 110488723, dgkd (110490047), 110490739, dgkzb (110491707), 110492113, 110493687, 110494170, si:dkey-172j4.3 (110500315), 110501060, dgkh (110501372), 110502101, 110504343, 110504796, 110504921, 110506319, 110515948, 110526199, 110531426, 110532550.
* N-Acetyl-D-glucosamine 6-phosphate <=> D-Glucosamine 6-phosphate. N-Acetyl-D-glucosamine 6-phosphate + H2O <=> D-Glucosamine 6-phosphate + Acetate (R02059, EC 3.5.1.25). Catalysed by N-acetylglucosamine-6-phosphate deacetylase: amdhd2 (110537881).
* cis-4-Hydroxy-D-proline <=> 1-Pyrroline-4-hydroxy-2-carboxylate. cis-4-Hydroxy-D-proline + Oxygen <=> 1-Pyrroline-4-hydroxy-2-carboxylate + Hydrogen peroxide (R04221, EC 1.4.3.3). Catalysed by D-amino-acid oxidase: 110536118.
* 3-(Methylthio)propanoate <=> 1,2-Dihydroxy-5-(methylthio)pent-1-en-3-one. 1,2-Dihydroxy-5-(methylthio)pent-1-en-3-one + Oxygen <=> 3-(Methylthio)propanoate + Formate + CO (R07363, EC 1.13.11.53). Catalysed by 1,2-dihydroxy-3-keto-5-methylthiopentene dioxygenase: adi1.
* Ethylene oxide <=> Ethylene glycol. Ethylene oxide + H2O <=> Ethylene glycol (R05842, EC 3.3.2.10). Catalysed by soluble epoxide hydrolase / lipid-phosphate phosphatase: ephx2 (110498218), 110504256.
* Phytic acid <=> 1-Diphosinositol pentakisphosphate. ATP + Phytic acid <=> ADP + 1-Diphosinositol pentakisphosphate (R05799, EC 2.7.4.24). Catalysed by inositol-hexakisphosphate/diphosphoinositol-pentakisphosphate 1-kinase: 110491905, 110513173, 110522722, ppip5k2 (110523160), 110526974.
* 1-Diphosinositol pentakisphosphate <=> 1D-myo-Inositol 1,5-bis(diphosphate) 2,3,4,6-tetrakisphosphate. ATP + 1-Diphosinositol pentakisphosphate <=> ADP + 1D-myo-Inositol 1,5-bis(diphosphate) 2,3,4,6-tetrakisphosphate (R10548, EC 2.7.4.21). Catalysed by inositol-hexakisphosphate 5-kinase: 100136654, 110493304, 110494284, 110494527, 110527936, 110529054.
* Phytic acid <=> 5-PP-InsP5. ATP + Phytic acid <=> ADP + 5-PP-InsP5 (R09087, EC 2.7.4.21). Catalysed by inositol-hexakisphosphate 5-kinase: 100136654, 110493304, 110494284, 110494527, 110527936, 110529054.
* 5-PP-InsP5 <=> 1D-myo-Inositol 1,5-bis(diphosphate) 2,3,4,6-tetrakisphosphate. ATP + 5-PP-InsP5 <=> ADP + 1D-myo-Inositol 1,5-bis(diphosphate) 2,3,4,6-tetrakisphosphate (R08964, EC 2.7.4.24). Catalysed by inositol-hexakisphosphate/diphosphoinositol-pentakisphosphate 1-kinase: 110491905, 110513173, 110522722, ppip5k2, 110526974.
* Calcidiol <=> Secalciferol. Calcidiol + 2 Reduced adrenal ferredoxin + 2 H+ + Oxygen <=> Secalciferol + 2 Oxidized adrenal ferredoxin + H2O (R09516, EC 1.14.15.16). Catalysed by vitamin D3 24-hydroxylase: cyp24a1 (100136661), 110493887.
* Calcitriol <=> Calcitetrol. Calcitriol + 2 Reduced adrenal ferredoxin + 2 H+ + Oxygen <=> Calcitetrol + 2 Oxidized adrenal ferredoxin + H2O (R09515, EC 1.14.15.16). Catalysed by vitamin D3 24-hydroxylase: cyp24a1, 110493887.
* 1-Acylglycerol <=> 1-Acyl-sn-glycerol 3-phosphate. ATP + 1-Acylglycerol <=> ADP + 1-Acyl-sn-glycerol 3-phosphate (R02757, EC 2.7.1.94). Catalysed by acylglycerol kinase: agk (110498151), 110523376.
* 1-Acylglycerol <=> 1,2-Diacyl-sn-glycerol. Acyl-CoA + 1-Acylglycerol <=> CoA + 1,2-Diacyl-sn-glycerol (R03755, EC 2.3.1.22). Catalysed by 2-acylglycerol O-acyltransferase 2: mogat3a (110500817), 110518554, 110533662, 110537460; 2-acylglycerol O-acyltransferase 1: 110504109, 110507931.
* 1-Acylglycerol <=> 1,2-Diacyl-sn-glycerol. 2,3-Dehydroacyl-CoA + 1-Acylglycerol <=> CoA + 1,2-Diacyl-sn-glycerol (R03756, EC 2.3.1.22). Catalysed by 2-acylglycerol O-acyltransferase 2: mogat3a, 110518554, 110533662, 110537460; 2-acylglycerol O-acyltransferase 1: 110504109, 110507931.
* Lactosylceramide <=> Globotriaosylceramide. H2O + Globotriaosylceramide <=> D-Galactose + Lactosylceramide (R05961, EC 3.2.1.22). Catalysed by alpha-galactosidase: gla.
* Globotriaosylceramide <=> Globoside. H2O + Globoside <=> N-Acetyl-D-galactosamine + Globotriaosylceramide (R05963, EC 3.2.1.52). Catalysed by hexosaminidase: hexa, hexb, 110523365.
* Galactosylgloboside <=> Monosialylgalactosylgloboside. CMP-N-acetylneuraminate + Galactosylgloboside <=> CMP + Monosialylgalactosylgloboside (R05967, EC 2.4.3.2). Catalysed by beta-galactoside alpha-2,3-sialyltransferase (sialyltransferase 4A): 110488197, 110496379; beta-galactoside alpha-2,3-sialyltransferase (sialyltransferase 4B): st3gal2, 110520111.
* Monosialylgalactosylgloboside <=> V3(NeuAc)2-Gb5Cer. Monosialylgalactosylgloboside + CMP-N-acetylneuraminate <=> V3(NeuAc)2-Gb5Cer + CMP (R13175, EC 2.4.3.8). Catalysed by alpha-N-acetylneuraminate alpha-2,8-sialyltransferase (sialyltransferase 8A): 110499835, 118936578.
* Lactosylceramide <=> iGb3-Cer. UDP-D-galactose + Lactosylceramide <=> UDP + iGb3-Cer (R11320, EC 2.4.1.87). Catalysed by alpha-1,3-galactosyltransferase 2: 110494632, 110527833.
* GM3 <=> GM2. UDP-N-acetyl-D-galactosamine + GM3 <=> UDP + GM2 (R05939, EC 2.4.1.92). Catalysed by (N-Acetylneuraminyl)-galactosylglucosylceramide N-acetylgalactosaminyltransferase: 110494320, b4galnt1b (110528114), 110532694.
* GM2 <=> GM1. UDP-D-galactose + GM2 <=> UDP + GM1 (R05941, EC 2.4.1.62). Catalysed by ganglioside galactosyltransferase: b3galt4 (110492437), 110531971.
* GM1 <=> GD1a. CMP-N-acetylneuraminate + GM1 <=> CMP + GD1a (R05942, EC 2.4.3.2). Catalysed by beta-galactoside alpha-2,3-sialyltransferase (sialyltransferase 4A): 110488197, 110496379; beta-galactoside alpha-2,3-sialyltransferase (sialyltransferase 4B): st3gal2, 110520111.
* GD1a <=> GT1a. CMP-N-acetylneuraminate + GD1a <=> CMP + GT1a (R05943, EC 2.4.3.-). Catalysed by alpha-N-acetyl-neuraminate alpha-2,8-sialyltransferase (sialyltransferase 8E): 110509560, st8sia5.
* GM2 <=> GM1. GM1 + H2O <=> GM2 + D-Galactose (R06010, EC 3.2.1.23). Catalysed by beta-galactosidase: glb1.
* GM3 <=> GM2. GM2 + H2O <=> GM3 + N-Acetyl-D-galactosamine (R06004, EC 3.2.1.52). Catalysed by hexosaminidase: hexa, hexb, 110523365.
* GD3 <=> GD2. UDP-N-acetyl-D-galactosamine + GD3 <=> UDP + GD2 (R05946, EC 2.4.1.92). Catalysed by (N-Acetylneuraminyl)-galactosylglucosylceramide N-acetylgalactosaminyltransferase: 110494320, b4galnt1b, 110532694.
* GD2 <=> GD1b. UDP-D-galactose + GD2 <=> UDP + GD1b (R05948, EC 2.4.1.62). Catalysed by ganglioside galactosyltransferase: b3galt4, 110531971.
* GD1b <=> GT1b. CMP-N-acetylneuraminate + GD1b <=> CMP + GT1b (R05949, EC 2.4.3.2). Catalysed by beta-galactoside alpha-2,3-sialyltransferase (sialyltransferase 4A): 110488197, 110496379; beta-galactoside alpha-2,3-sialyltransferase (sialyltransferase 4B): st3gal2, 110520111.
* GT1b <=> GQ1b. CMP-N-acetylneuraminate + GT1b <=> CMP + GQ1b (R05950, EC 2.4.99.-). Catalysed by alpha-N-acetyl-neuraminate alpha-2,8-sialyltransferase (sialyltransferase 8E): 110509560, st8sia5.
* GT3 <=> GT2. UDP-N-acetyl-D-galactosamine + GT3 <=> UDP + GT2 (R05952, EC 2.4.1.92). Catalysed by (N-Acetylneuraminyl)-galactosylglucosylceramide N-acetylgalactosaminyltransferase: 110494320, b4galnt1b, 110532694.
* GT2 <=> GT1c. UDP-D-galactose + GT2 <=> UDP + GT1c (R05953, EC 2.4.1.62). Catalysed by ganglioside galactosyltransferase: b3galt4, 110531971.
* Choline phosphate <=> Choline. Choline phosphate + H2O <=> Choline + Orthophosphate (R06871, EC 3.1.3.75). Catalysed by phosphoethanolamine/phosphocholine phosphatase: 110485158, 110491668, 110538152.
* Phosphatidylethanolamine <=> Phosphatidate. Phosphatidylethanolamine + H2O <=> Ethanolamine + Phosphatidate (R02051, EC 3.1.4.4). Catalysed by phospholipase D1/2: 110495697, 110497071, 110533729, 110535397, 110537404; phospholipase D3/4: 110497973, 110503597, 110505482, 110507474.
* Phosphatidylethanolamine <=> Phosphatidylserine. Phosphatidylethanolamine + L-Serine <=> Phosphatidylserine + Ethanolamine (R07376, EC 2.7.8.29). Catalysed by phosphatidylserine synthase 2: ptdss2 (110490806).
* CDP-diacylglycerol <=> Phosphatidylglycerophosphate. CDP-diacylglycerol + sn-Glycerol 3-phosphate <=> CMP + Phosphatidylglycerophosphate (R01801, EC 2.7.8.5). Catalysed by CDP-diacylglycerol---glycerol-3-phosphate 3-phosphatidyltransferase: 110499417, 110502741.
* CDP-diacylglycerol + Phosphatidylglycerol <=> Cardiolipin. Phosphatidylglycerol + CDP-diacylglycerol <=> Cardiolipin + CMP (R02030, EC 2.7.8.41). Catalysed by cardiolipin synthase (CMP-forming): crls1 (110497804).
* D-Glucose 6-phosphate <=> D-Glucose. ATP + D-Glucose <=> ADP + D-Glucose 6-phosphate (R00299, EC 2.7.1.1, 2.7.1.2). Catalysed by hexokinase: 100136279, 110485868, 110499407, hk1, hkdc1, hk2, 110536248, 110537523; glucokinase: gk, 110536311.
* D-Glucose 6-phosphate <=> D-Glucose. D-Glucose 6-phosphate + H2O <=> D-Glucose + Orthophosphate (R00303, EC 3.1.3.9). Catalysed by glucose-6-phosphatase: 100135885, 110486384, 110491474, 110499065, g6pc3, 110520084.
* D-Glucose 6-phosphate <=> D-Fructose 6-phosphate (R00771, EC 5.3.1.9). Catalysed by glucose-6-phosphate isomerase: gpia, gpib, 110526588.
* D-Glucose 6-phosphate <=> 1D-myo-Inositol 3-phosphate (R07324, EC 5.5.1.4). Catalysed by myo-inositol-1-phosphate synthase: 110495733, 110528873.
* D-Ornithine <=> 5-Amino-2-oxopentanoic acid. D-Ornithine + H2O + Oxygen <=> 5-Amino-2-oxopentanoic acid + Ammonia + Hydrogen peroxide (R02457, EC 1.4.3.3). Catalysed by D-amino-acid oxidase: 110536118.
* Lactosylceramide <=> Glucosylceramide. Lactosylceramide + H2O <=> Glucosylceramide + D-Galactose (R03355, EC 3.2.1.23). Catalysed by beta-galactosidase: glb1.
* Lactosylceramide <=> GA2. UDP-N-acetyl-D-galactosamine + Lactosylceramide <=> UDP + GA2 (R05938, EC 2.4.1.92). Catalysed by (N-Acetylneuraminyl)-galactosylglucosylceramide N-acetylgalactosaminyltransferase: 110494320, b4galnt1b, 110532694.
* GA2 <=> Asialo-GM1. UDP-D-galactose + GA2 <=> UDP + Asialo-GM1 (R05956, EC 2.4.1.62). Catalysed by ganglioside galactosyltransferase: b3galt4, 110531971.
* Asialo-GM1 <=> GM1b. CMP-N-acetylneuraminate + Asialo-GM1 <=> CMP + GM1b (R05957, EC 2.4.3.2). Catalysed by beta-galactoside alpha-2,3-sialyltransferase (sialyltransferase 4A): 110488197, 110496379; beta-galactoside alpha-2,3-sialyltransferase (sialyltransferase 4B): st3gal2, 110520111.
* GM1b <=> GD1c. CMP-N-acetylneuraminate + GM1b <=> CMP + GD1c (R05958). Catalysed by alpha-N-acetyl-neuraminate alpha-2,8-sialyltransferase (sialyltransferase 8E): 110509560, st8sia5.
* Lactosylceramide <=> Lactosylceramide sulfate. 3'-Phosphoadenylyl sulfate + Lactosylceramide <=> Adenosine 3',5'-bisphosphate + Lactosylceramide sulfate (R12960, EC 2.8.2.11). Catalysed by galactosylceramide sulfotransferase: 110486524, 110525349, gal3st1a, 110537168, 110538484.
* Lactosylceramide sulfate <=> Gangliotriaosylceramide-II3 sulfate. UDP-N-acetyl-D-galactosamine + Lactosylceramide sulfate <=> UDP + Gangliotriaosylceramide-II3 sulfate (R12962, EC 2.4.1.92). Catalysed by (N-Acetylneuraminyl)-galactosylglucosylceramide N-acetylgalactosaminyltransferase: 110494320, b4galnt1b, 110532694.
* Lactosylceramide sulfate <=> Gangliotriaosylceramide-II3 sulfate. Gangliotriaosylceramide-II3 sulfate + H2O <=> Lactosylceramide sulfate + N-Acetyl-D-galactosamine (R12963, EC 3.2.1.52). Catalysed by hexosaminidase: hexa, hexb, 110523365.
* Lactosylceramide <=> Lactosylceramide sulfate. Lactosylceramide sulfate + H2O <=> Lactosylceramide + Sulfate (R12961, EC 3.1.6.8). Catalysed by arylsulfatase A: arsa.
* Glutathione <=> Cys-Gly. Glutathione + H2O <=> Cys-Gly + L-Glutamate (R00494, EC 3.4.19.13). Catalysed by gamma-glutamyltranspeptidase / glutathione hydrolase: ggt7 (110492530), 110494557, 110521851; gamma-glutamyltranspeptidase / glutathione hydrolase / leukotriene-C4 hydrolase: ggt5b (110523720), ggt1b (110523721), ggt5a (110525557), 110525559, 110535059, 110537206.
* Cys-Gly <=> Glycine + L-Cysteine. Cys-Gly + H2O <=> L-Cysteine + Glycine (R00899, EC 3.4.11.1, 3.4.11.2). Catalysed by leucyl aminopeptidase: 110525830, zgc:152830 (110536209); aminopeptidase N: anpepb.1 (110493779), anpeplb (110495340), 110516289, 110520598, 110526878, 110527035, 110527036; cytosol aminopeptidase: lap3 (110512263), 110514921.
* Glutathione <=> (5-L-Glutamyl)-L-amino acid. Glutathione + L-Amino acid <=> Cys-Gly + (5-L-Glutamyl)-L-amino acid (R01262, EC 2.3.2.2). Catalysed by gamma-glutamyltranspeptidase / glutathione hydrolase: ggt7, 110494557, 110521851; gamma-glutamyltranspeptidase / glutathione hydrolase / leukotriene-C4 hydrolase: ggt5b, ggt1b, ggt5a, 110525559, 110535059, 110537206.
* (5-L-Glutamyl)-L-amino acid <=> 5-Oxoproline. (5-L-Glutamyl)-L-amino acid <=> 5-Oxoproline + L-Amino acid (R03749, EC 4.3.2.9). Catalysed by gamma-glutamylcyclotransferase: ggcta, 110511884, ggctb, 118938772.
* Glutathione <=> R-S-Glutathione. RX + Glutathione <=> Halide + R-S-Glutathione (R03522, EC 2.5.1.18). Catalysed by glutathione S-transferase: gstr (100301730), gsto1 (100301789), 110488083, mgst2 (110489469), 110492601, mgst3b (110498009), 110499387, 110502707, 110508527, 110509522, gstt1a (110525515), mgst1.1 (110527633), 110527635, 110530534, gstt2 (110535746), 118938851, 118942842; prostaglandin-H2 D-isomerase / glutathione transferase: 110525250; glutathione S-transferase kappa 1: gstk1 (100305229), 110509171; glutathione S-transferase P: 110488957, 110505157, 110505158; glutathione transferase: 110527090, 110527277.
* R-S-Glutathione <=> R-S-Cysteinylglycine. R-S-Glutathione + H2O <=> R-S-Cysteinylglycine + L-Glutamate (R03916, EC 2.3.2.2). Catalysed by gamma-glutamyltranspeptidase / glutathione hydrolase: ggt7, 110494557, 110521851; gamma-glutamyltranspeptidase / glutathione hydrolase / leukotriene-C4 hydrolase: ggt5b, ggt1b, ggt5a, 110525559, 110535059, 110537206.
* R-S-Cysteinylglycine <=> S-Substituted L-cysteine. R-S-Cysteinylglycine + H2O <=> S-Substituted L-cysteine + Glycine (R04951, EC 3.4.11.1, 3.4.11.2). Catalysed by leucyl aminopeptidase: 110525830, zgc:152830; aminopeptidase N: anpepb.1, anpeplb, 110516289, 110520598, 110526878, 110527035, 110527036; cytosol aminopeptidase: lap3, 110514921.
* S-Substituted L-cysteine <=> S-Substituted N-acetyl-L-cysteine. Acetyl-CoA + S-Substituted L-cysteine <=> CoA + S-Substituted N-acetyl-L-cysteine (R04950, EC 2.3.1.80). Catalysed by N-acetyltransferase 8: 110492903, nat8 (110498316), 110505940, nat8l2 (110528564).
* Glutathione disulfide <=> Glutathione. 2 Glutathione + NADP+ <=> Glutathione disulfide + NADPH + H+ (R00115, EC 1.8.1.7). Catalysed by glutathione reductase (NADPH): gsr (110489011).
* Glutathione <=> 5-Oxoproline + Cys-Gly. Glutathione <=> Cys-Gly + 5-Oxoproline (R11861, EC 4.3.2.7). Catalysed by glutathione-specific gamma-glutamylcyclotransferase: 110504326, chac2 (110518873), chac1 (110522620), 118947022.
* Glutathione disulfide <=> Glutathione. Hydrogen peroxide + 2 Glutathione <=> Glutathione disulfide + 2 H2O (R00274, EC 1.11.1.9). Catalysed by glutathione peroxidase: 100135925, gpx1 (100136264), 110489202, gpx2 (110497942), gpx7 (110524686), 110525174, gpx9 (110531565), gpx8 (110535132).
* Glutathione disulfide <=> Glutathione. Insulin + 2 Glutathione <=> Reduced insulin + Glutathione disulfide (R02824, EC 1.8.4.2). Catalysed by protein-disulfide reductase (glutathione): txndc12 (110509158).
* Glutathione disulfide <=> Glutathione. Lipid hydroperoxide + 2 Glutathione <=> Lipid + Glutathione disulfide + 2 H2O (R03167, EC 1.11.1.12). Catalysed by phospholipid-hydroperoxide glutathione peroxidase: gpx4a (110506115).
* Glutathione disulfide <=> Glutathione. Protein dithiol + Glutathione disulfide <=> Protein disulfide + 2 Glutathione (R03915, EC 1.8.4.2). Catalysed by protein-disulfide reductase (glutathione): txndc12.
* Glutathione disulfide <=> Glutathione. 2 Glutathione + ROOH <=> Glutathione disulfide + H2O + ROH (R12578, EC 1.11.1.27). Catalysed by peroxiredoxin 6: prdx6, 110530529.
* Lc4Cer <=> 3'-isoLM1. CMP-N-acetylneuraminate + Lc4Cer <=> CMP + 3'-isoLM1 (R06153, EC 2.4.3.6). Catalysed by N-acetyllactosaminide alpha-2,3-sialyltransferase (sialyltransferase 6): 110508931, 110521738, st3gal3a (110524628), 110530111; beta-galactoside alpha-2,3-sialyltransferase (sialyltransferase 4C): 110504038, 110507861, 110533427.
* IV2Fuc-Lc4Cer <=> Type IB glycolipid. UDP-D-galactose + IV2Fuc-Lc4Cer <=> UDP + Type IB glycolipid (R06168, EC 2.4.1.37). Catalysed by histo-blood group ABO system transferase: 110525108.
* Paragloboside <=> nLc5Cer. UDP-N-acetyl-D-glucosamine + Paragloboside <=> UDP + nLc5Cer (R05975, EC 2.4.1.149). Catalysed by N-acetyllactosaminide beta-1,3-N-acetylglucosaminyltransferase: 110486007, 110489080, 110493723, 110504664, 110508309, 110509968, b3gnt2b (118943921); beta-1,3-N-acetylglucosaminyltransferase 3: 110496754, 110524171; beta-1,3-N-acetylglucosaminyltransferase 4: 110527578, 110535071, 110535072, 118936378.
* nLc5Cer <=> nLc6Cer. UDP-D-galactose + nLc5Cer <=> UDP + nLc6Cer (R06033, EC 2.4.1.-). Catalysed by beta-1,4-galactosyltransferase 1: 110488860, 110497417, 110505061, 110533181, 110534462; beta-1,4-galactosyltransferase 3: 110488474, b4galt3, 110516329; beta-1,4-galactosyltransferase 4: b4galt4, 110534104.
* IV2Fuc-nLc4Cer <=> Type II B antigen. UDP-D-galactose + IV2Fuc-nLc4Cer <=> UDP + Type II B antigen (R06029, EC 2.4.1.37). Catalysed by histo-blood group ABO system transferase: 110525108.
* IV2Fuc-nLc4Cer <=> III3,IV2Fuc-nLc4Cer. GDP-L-fucose + IV2Fuc-nLc4Cer <=> GDP + III3,IV2Fuc-nLc4Cer (R06095, EC 2.4.1.152, 2.4.1.-). Catalysed by 4-galactosyl-N-acetylglucosaminide 3-alpha-L-fucosyltransferase: fut9 (100136100), 110486734, 110490571, 110493783, 110499900, 110505253, fut9a (110506253), 110520969, 110522510, 110522523, 110522524, 110522526, 110522527, 110529796, 110529812, 110538683; galactoside alpha-1,3-fucosyltransferase 4: 110507285, 118944772.
* Paragloboside <=> III3Fuc-nLc4Cer. GDP-L-fucose + Paragloboside <=> GDP + III3Fuc-nLc4Cer (R06025, EC 2.4.1.152, 2.4.1.-). Catalysed by 4-galactosyl-N-acetylglucosaminide 3-alpha-L-fucosyltransferase: fut9, 110486734, 110490571, 110493783, 110499900, 110505253, fut9a, 110520969, 110522510, 110522523, 110522524, 110522526, 110522527, 110529796, 110529812, 110538683; galactoside alpha-1,3-fucosyltransferase 4: 110507285, 118944772.
* L-Fucose <=> L-Fucono-1,5-lactone. L-Fucose + NAD+ <=> L-Fucono-1,5-lactone + NADH + H+ (R08926, EC 1.1.1.122). Catalysed by D-threo-aldose 1-dehydrogenase: 110486643, 110538601.
* Dolichyl diphosphate <=> Dolichyl phosphate. Dolichyl diphosphate + H2O <=> Dolichyl phosphate + Orthophosphate (R01004, EC 3.6.1.43). Catalysed by dolichyldiphosphatase: 110509508, dolpp1 (110523304).
* Peptide <=> L-Proline. Peptide + H2O <=> L-Proline + Peptide (R00135, EC 3.4.11.5). Catalysed by cytosol aminopeptidase: lap3, 110514921.
* Pyridoxal <=> Pyridoxal phosphate. Pyridoxal phosphate + H2O <=> Pyridoxal + Orthophosphate (R00173, EC 3.1.3.74). Catalysed by pyridoxal phosphatase: pdxp, 110536163; pyridoxal phosphate phosphatase PHOSPHO2: 110495378, phospho2.
* P1,P3-Bis(5'-adenosyl) triphosphate <=> ADP. P1,P3-Bis(5'-adenosyl) triphosphate + H2O <=> ADP + AMP (R00187, EC 3.6.1.29). Catalysed by bis(5'-adenosyl)-triphosphatase: fhit (110494486); ectonucleotide pyrophosphatase/phosphodiesterase family member 4: enpp4 (110497799).
* 4-Hydroxy-2-oxoglutarate <=> Glyoxylate. 4-Hydroxy-2-oxoglutarate <=> Pyruvate + Glyoxylate (R00470, EC 4.1.3.16). Catalysed by 4-hydroxy-2-oxoglutarate aldolase: hoga1, 110487262.
* L-Asparagine <=> L-Aspartate. L-Asparagine + H2O <=> L-Aspartate + Ammonia (R00485, EC 3.5.1.1). Catalysed by L-asparaginase / beta-aspartyl-peptidase: si:dkey-103j14.5 (110503112), asrgl1 (110528662).
* L-Asparagine <=> L-Aspartate. ATP + L-Aspartate + L-Glutamine + H2O <=> AMP + Diphosphate + L-Asparagine + L-Glutamate (R00578, EC 6.3.5.4). Catalysed by asparagine synthase (glutamine-hydrolysing): asns (110488144), 110496433.
* ITP <=> IDP. ITP + H2O <=> IDP + Orthophosphate (R00719, EC 3.6.1.5). Catalysed by apyrase: 110485980, 110494099, 110512886, 110514391, entpd1, entpd8.
* IDP <=> IMP. IDP + H2O <=> IMP + Orthophosphate (R00961, EC 3.6.1.5, 3.6.1.6, 3.6.1.64). Catalysed by apyrase: 110485980, 110494099, 110512886, 110514391, entpd1, entpd8; ectonucleoside triphosphate diphosphohydrolase 5/6: 110497901, entpd6, entpd5a, 110522461, 110529861, 110532586; soluble calcium-activated nucleotidase 1: 110485510, cant1b, cant1a, 110487067; ectonucleoside triphosphate diphosphohydrolase 4: 110525636, entpd4; U8 snoRNA-decapping enzyme: zgc:103759 (110501384).
* ITP <=> IMP. ITP + H2O <=> IMP + Diphosphate (R00720, EC 3.6.1.66). Catalysed by XTP/dITP diphosphohydrolase: itpa.
* ITP <=> IDP. ATP + IDP <=> ADP + ITP (R00722, EC 2.7.4.6). Catalysed by nucleoside-diphosphate kinase: 100135963, nme4, nme7, ndkb, 110494618, nme2a, nme6, nme3, 110538120; adenylate/nucleoside-diphosphate kinase: ak9.
* Ethanol <=> Acetaldehyde. Ethanol + NADP+ <=> Acetaldehyde + NADPH + H+ (R00746, EC 1.1.1.2). Catalysed by alcohol dehydrogenase (NADP+): akr1a1b, 110524697, akr1a1a.
* Ethanol <=> Acetaldehyde. Ethanol + NAD+ <=> Acetaldehyde + NADH + H+ (R00754, EC 1.1.1.1). Catalysed by S-(hydroxymethyl)glutathione dehydrogenase / alcohol dehydrogenase: 110488919, 110497793.
* D-Sorbitol <=> D-Fructose. D-Sorbitol + NAD+ <=> D-Fructose + NADH + H+ (R00875, EC 1.1.1.14). Catalysed by L-iditol 2-dehydrogenase: 110506435, sord.
* beta-Alanyl-L-arginine <=> beta-Alanine. ATP + L-Arginine + beta-Alanine <=> ADP + Orthophosphate + beta-Alanyl-L-arginine (R00912, EC 6.3.2.11). Catalysed by carnosine synthase: 110488634, 110504839.
* P1,P4-Bis(5'-uridyl) tetraphosphate <=> UTP. P1,P4-Bis(5'-uridyl) tetraphosphate + H2O <=> UTP + UMP (R00969, EC 3.6.1.17). Catalysed by bis(5'-nucleosidyl)-tetraphosphatase: nudt2.
